Transport in Malacoplasma penetrans HF-2
Subsystem of KBase model GCF_000011225.1, a genome-scale metabolic model of Malacoplasma penetrans HF-2. It holds 31 reactions and 4 genes.
The model file names no subsystems; reactions are grouped by the subsystem or pathway that their identifiers have in BiGG, VMH, KEGG or MetaCyc, so a group may be only a fragment of its pathway.

1. Lead (Pb+2) ABC transporter
   H2O [cytosol] + ATP [cytosol] + Pb [cytosol] => ADP [cytosol] + Phosphate [cytosol] + H+ [cytosol] + Pb [extracellular space]
   Genes: MYPE_RS04495

2. oligopeptide-transporting ATPase, EC 3.6.3.23, 3.A.1.5.-
   H2O [cytosol] + ATP [cytosol] + L-alanylglycine [extracellular space] => ADP [cytosol] + Phosphate [cytosol] + H+ [cytosol] + L-alanylglycine [cytosol]
   Genes: MYPE_RS05415 or MYPE_RS02880

3. Dipeptide transport via ABC system (ala-thr), EC 3.A.1.5.-
   H2O [cytosol] + ATP [cytosol] + ala-L-Thr-L [extracellular space] => ADP [cytosol] + Phosphate [cytosol] + H+ [cytosol] + ala-L-Thr-L [cytosol]
   Genes: MYPE_RS05415 or MYPE_RS02880

4. Dipeptide transport via ABC system (ala-glu), EC 3.A.1.5.-
   H2O [cytosol] + ATP [cytosol] + ala-L-glu-L [extracellular space] => ADP [cytosol] + Phosphate [cytosol] + H+ [cytosol] + ala-L-glu-L [cytosol]
   Genes: MYPE_RS05415 or MYPE_RS02880

5. salicin transport via PEP:Pyr PTS
   Phosphoenolpyruvate [cytosol] + Salicin [extracellular space] <=> Pyruvate [cytosol] + Salicin-6P [cytosol]
   Genes: MYPE_RS02835

6. oligopeptide-transporting ATPase, EC 3.6.3.23, 3.A.1.5.-
   H2O [cytosol] + ATP [cytosol] + Cys-Gly [extracellular space] => ADP [cytosol] + Phosphate [cytosol] + H+ [cytosol] + Cys-Gly [cytosol]
   Genes: MYPE_RS05415 or MYPE_RS02880

7. oligopeptide-transporting ATPase, EC 3.6.3.23, 3.A.1.5.-
   H2O [cytosol] + ATP [cytosol] + Gly-Met [extracellular space] => ADP [cytosol] + Phosphate [cytosol] + H+ [cytosol] + Gly-Met [cytosol]
   Genes: MYPE_RS05415 or MYPE_RS02880

8. oligopeptide-transporting ATPase, EC 3.6.3.23, 3.A.1.5.-
   H2O [cytosol] + ATP [cytosol] + ala-L-asp-L [extracellular space] => ADP [cytosol] + Phosphate [cytosol] + H+ [cytosol] + ala-L-asp-L [cytosol]
   Genes: MYPE_RS05415 or MYPE_RS02880

9. Gly-Phe ABC transporters, EC 3.A.1.5.-
   H2O [cytosol] + ATP [cytosol] + Gly-Phe [extracellular space] => ADP [cytosol] + Phosphate [cytosol] + H+ [cytosol] + Gly-Phe [cytosol]
   Genes: MYPE_RS05415 or MYPE_RS02880

10. Gly-Cys ABC transporters, EC 3.A.1.5.-
   H2O [cytosol] + ATP [cytosol] + Gly-Cys [extracellular space] => ADP [cytosol] + Phosphate [cytosol] + H+ [cytosol] + Gly-Cys [cytosol]
   Genes: MYPE_RS05415 or MYPE_RS02880

11. oligopeptide-transporting ATPase, EC 3.6.3.23, 3.A.1.5.-
   H2O [cytosol] + ATP [cytosol] + Gly-Gln [extracellular space] => ADP [cytosol] + Phosphate [cytosol] + H+ [cytosol] + Gly-Gln [cytosol]
   Genes: MYPE_RS05415 or MYPE_RS02880

12. Mg2+-importing ATPase, EC 3.6.3.2, 7.2.2.m
   H2O [cytosol] + ATP [cytosol] + Mg [extracellular space] => ADP [cytosol] + Phosphate [cytosol] + H+ [cytosol] + Mg [cytosol]

13. Gly-Try ABC transporters, EC 3.A.1.5.-
   H2O [cytosol] + ATP [cytosol] + Gly-Tyr [extracellular space] => ADP [cytosol] + Phosphate [cytosol] + H+ [cytosol] + Gly-Tyr [cytosol]
   Genes: MYPE_RS05415 or MYPE_RS02880

14. oligopeptide-transporting ATPase, EC 3.6.3.23, 3.A.1.5.-
   H2O [cytosol] + ATP [cytosol] + Ala-Leu [extracellular space] => ADP [cytosol] + Phosphate [cytosol] + H+ [cytosol] + Ala-Leu [cytosol]
   Genes: MYPE_RS05415 or MYPE_RS02880

15. oligopeptide-transporting ATPase, EC 3.6.3.23
   H2O [cytosol] + ATP [cytosol] + gly-asp-L [extracellular space] => ADP [cytosol] + Phosphate [cytosol] + H+ [cytosol] + gly-asp-L [cytosol]
   Genes: MYPE_RS05415 or MYPE_RS02880

16. Dipeptide transport via ABC system (gly-pro-L), EC 3.A.1.5.-
   H2O [cytosol] + ATP [cytosol] + gly-pro-L [extracellular space] => ADP [cytosol] + Phosphate [cytosol] + H+ [cytosol] + gly-pro-L [cytosol]
   Genes: MYPE_RS05415 or MYPE_RS02880

17. Gly-Leu ABC transporters, EC 3.A.1.5.-
   H2O [cytosol] + ATP [cytosol] + Gly-Leu [extracellular space] => ADP [cytosol] + Phosphate [cytosol] + H+ [cytosol] + Gly-Leu [cytosol]
   Genes: MYPE_RS05415 or MYPE_RS02880

18. O2 transport via diffusion
   O2 [extracellular space] <=> O2 [cytosol]

19. Dipeptide transport via ABC system (gly-glu)
   H2O [cytosol] + ATP [cytosol] + gly-glu-L [extracellular space] => ADP [cytosol] + Phosphate [cytosol] + H+ [cytosol] + gly-glu-L [cytosol]
   Genes: MYPE_RS05415 or MYPE_RS02880

20. oligopeptide-transporting ATPase, EC 3.6.3.23, 3.A.1.5.-
   H2O [cytosol] + ATP [cytosol] + Ala-Gln [extracellular space] => ADP [cytosol] + Phosphate [cytosol] + H+ [cytosol] + Ala-Gln [cytosol]
   Genes: MYPE_RS05415 or MYPE_RS02880

21. Dipeptide transport via ABC system (met-ala), EC 3.A.1.5.-
   H2O [cytosol] + ATP [cytosol] + met-L-ala-L [extracellular space] => ADP [cytosol] + Phosphate [cytosol] + H+ [cytosol] + met-L-ala-L [cytosol]
   Genes: MYPE_RS05415 or MYPE_RS02880

22. Dipeptide transport via ABC system (gly-asn), EC 3.A.1.5.-
   H2O [cytosol] + ATP [cytosol] + gly-asn-L [extracellular space] => ADP [cytosol] + Phosphate [cytosol] + H+ [cytosol] + gly-asn-L [cytosol]
   Genes: MYPE_RS05415 or MYPE_RS02880

23. oligopeptide-transporting ATPase, EC 3.6.3.23, 3.A.1.5.-
   H2O [cytosol] + ATP [cytosol] + Ala-His [extracellular space] => ADP [cytosol] + Phosphate [cytosol] + H+ [cytosol] + Ala-His [cytosol]
   Genes: MYPE_RS05415 or MYPE_RS02880

24. CO2 transporter via diffusion
   CO2 [extracellular space] <=> CO2 [cytosol]

25. ammonium transport out via K+ antiport
   NH3 [extracellular space] + K+ [cytosol] => NH3 [cytosol] + K+ [extracellular space]

26. sulfate transport in via proton symport, EC 2.A.53.-.-
   Sulfate [extracellular space] + H+ [extracellular space] => Sulfate [cytosol] + H+ [cytosol]

27. cobalt transport in/out via permease (no H+)
   Co2+ [extracellular space] => Co2+ [cytosol]

28. chlorideion transport out via diffusion
   Cl- [extracellular space] => Cl- [cytosol]

29. ZN2t4
   Zn2+ [extracellular space] + H+ [cytosol] + K+ [cytosol] => Zn2+ [cytosol] + H+ [extracellular space] + K+ [extracellular space]

30. Copper transport via ABC system
   H2O [cytosol] + ATP [cytosol] + Cu2+ [extracellular space] => ADP [cytosol] + Phosphate [cytosol] + Cu2+ [cytosol] + H+ [cytosol]
   Genes: MYPE_RS04495

31. Copper-transporting ATPase, EC 3.6.3.-, 3.6.3.4, 3.A.3.-.-
   H2O [cytosol] + ATP [cytosol] + Cu2+ [cytosol] => ADP [cytosol] + Phosphate [cytosol] + Cu2+ [extracellular space] + H+ [cytosol]
   Genes: MYPE_RS04495

Genes: MYPE_RS04495, MYPE_RS05415, MYPE_RS02880, MYPE_RS02835